Fatty acid oxidation in Roseburia intestinalis L1 82
Subsystem of AGORA2 Roseburia intestinalis L1 82, a genome-scale metabolic model of Roseburia intestinalis L1 82, version 2.01. It holds 9 reactions and 4 genes.

reaction | equation | compartment | EC | gene rule | PMID
ACACT2r: acetyl-CoA C-acyltransferase (butanoyl-CoA) (r) | Acetyl-CoA + Butanoyl-CoA ⇌ 3-Oxohexanoyl-CoA + CoA | cytosol | 2.3.1.16 | 536231.5.peg.37 or 536231.5.peg.37 | -
ACACT3r: acetyl-CoA C-acyltransferase (hexanoyl-CoA) (r) | Acetyl-CoA + Hexanoyl-CoA (n-C6:0CoA) ⇌ 3-Oxooctanoyl-CoA + CoA | cytosol | 2.3.1.16 | 536231.5.peg.37 | -
ACACT4r: acetyl-CoA C-acyltransferase (octanoyl-CoA) (r) | Acetyl-CoA + Octanoyl-CoA (n-C8:0CoA) ⇌ 3-Oxodecanoyl-CoA + CoA | cytosol | 2.3.1.16 | 536231.5.peg.37 | -
ACACT5r: acetyl-CoA C-acyltransferase (decanoyl-CoA) (r) | Acetyl-CoA + Decanoyl-CoA (n-C10:0CoA) ⇌ 3-Oxododecanoyl-CoA + CoA | cytosol | 2.3.1.16 | 536231.5.peg.37 | -
ACACT6r: acetyl-CoA C-acyltransferase (dodecanoyl-CoA) (r) | Acetyl-CoA + Dodecanoyl-CoA (n-C12:0CoA) ⇌ 3-Oxotetradecanoyl-CoA + CoA | cytosol | 2.3.1.16 | 536231.5.peg.37 | -
ACACT7r: acetyl-CoA C-acyltransferase (tetradecanoyl-CoA) (r) | Acetyl-CoA + Tetradecanoyl-CoA (n-C14:0CoA) ⇌ 3-oxopalmitoyl-CoA(4-) + CoA | cytosol | 2.3.1.16 | 536231.5.peg.37 | -
ACOATA: Acetyl Coenzyme A Acp Transacylase | acyl carrier protein + Acetyl-CoA ⇌ Acetyl-ACP + CoA | cytosol | 2.3.1.38 | 536231.5.peg.150 and 536231.5.peg.153 | -
HMR_0402: Palmitoyl Coenzyme A Hydrolase | H2O + gamma-linolenoyl-CoA(4-) → CoA + H+ + gamma-linolenate | cytosol | 3.1.2.2 | - | -
MCOATA: Malonyl Coenzyme A-Acp Transacylase | acyl carrier protein + Malonyl-CoA ⇌ CoA + Malonyl-[acyl-carrier protein] | cytosol | 2.3.1.85 | 536231.5.peg.155 | -